Glycerophospholipid metabolism in Taylorella equigenitalis 14/56
Subsystem of Path2Models BMID000000142279, a genome-scale metabolic model of Taylorella equigenitalis 14/56. It holds 14 reactions and 11 genes.
The model assigns no subsystems; reactions are grouped by the KEGG pathway of their KEGG reaction, so a group may be only a fragment of its pathway. Arrows are two-way because the pipeline did not curate directions.

1. sn-Glycero-3-phosphoethanolamine glycerophosphohydrolase, EC 3.1.4.2, 3.1.4.46
   H2O + sn-glycero-3-phosphoethanolamine zwitterion <-> H(+) + ethanolamine + sn-glycerol 3-phosphate(2-)  (intracellular)
   Genes: KUK_0982

2. acyl-CoA:sn-glycerol-3-phosphate 1-O-acyltransferase, EC 2.3.1.15
   CoA + 1-acyl-sn-glycerol 3-phosphate <-> acyl-CoA + sn-glycerol 3-phosphate(2-)  (intracellular)
   Genes: KUK_0058 or KUK_1273

3. acyl-CoA:1-acyl-sn-glycerol-3-phosphate 2-O-acyltransferase, EC 2.3.1.51
   a 1,2-diacylglycerol-3-phosphate + CoA <-> 1-acyl-sn-glycerol 3-phosphate + acyl-CoA  (intracellular)
   Genes: KUK_0270 or KUK_0360

4. sn-Glycerol-3-phosphate:NAD+ 2-oxidoreductase, EC 1.1.1.261, 1.1.1.8, 1.1.1.94
   H(+) + NADH(2-) + glycerone phosphate <-> sn-glycerol 3-phosphate(2-) + NAD(+)  (intracellular)
   Genes: KUK_1128

5. sn-Glycerol-3-phosphate:NADP+ 2-oxidoreductase, EC 1.1.1.261, 1.1.1.94
   H(+) + NADPH + glycerone phosphate <-> NADP(+) + sn-glycerol 3-phosphate(2-)  (intracellular)
   Genes: KUK_1128

6. Phosphatidylglycerophosphate phosphohydrolase, EC 3.1.3.27
   H2O + 3-(3-sn-phosphatidyl)-sn-glycerol 1-phosphate <-> sn-glycerol 3-phosphate(2-) + phosphate  (intracellular)
   Genes: KUK_1180

7. sn-Glycero-3-phosphocholine glycerophosphohydrolase, EC 3.1.4.2, 3.1.4.46
   H2O + L-alpha-glycerophosphocholine <-> H(+) + sn-glycerol 3-phosphate(2-) + choline  (intracellular)
   Genes: KUK_0982

8. CDP-diacylglycerol:sn-glycerol-3-phosphate 3-phosphatidyltransferase, EC 2.7.8.5
   H(+) + CMP + 3-(3-sn-phosphatidyl)-sn-glycerol 1-phosphate <-> a CDP-diacylglycerol + sn-glycerol 3-phosphate(2-)  (intracellular)
   Genes: KUK_0404

9. CTP:phosphatidate cytidyltransferase, EC 2.7.7.41
   H(+) + diphosphate(3-) + a CDP-diacylglycerol <-> H(+) + a 1,2-diacylglycerol-3-phosphate + CTP(3-)  (intracellular)
   Genes: KUK_0637

10. ATP:1,2-diacylglycerol 3-phosphotransferase, EC 2.7.1.107
   H(+) + a 1,2-diacylglycerol-3-phosphate + ADP <-> ATP + 1,2-diacyl-sn-glycerol  (intracellular)
   Genes: KUK_1177

11. 1,2-diacyl-sn-glycerol 3-phosphate phosphohydrolase, EC 3.1.3.4, 3.1.3.81
   1,2-diacyl-sn-glycerol + phosphate <-> a 1,2-diacylglycerol-3-phosphate + H2O  (intracellular)
   Genes: KUK_1177

12. CTP:1,2-diacyl-sn-glycerol 3-phosphotransferase, EC 2.7.1.174
   H(+) + a 1,2-diacylglycerol-3-phosphate + CDP <-> 1,2-diacyl-sn-glycerol + CTP(3-)  (intracellular)
   Genes: KUK_1177

13. CDP-diacylglycerol:phosphatidylglycerol 3-phosphatidyltransferase, EC 2.7.8.-, 2.7.8.5
   H(+) + CMP + a cardiolipin <-> a CDP-diacylglycerol + sn-glycerol 3-phosphate(2-)  (intracellular)
   Genes: KUK_0970

14. R07390, EC 2.7.8.-
   alditol + a cardiolipin <-> 2 sn-glycerol 3-phosphate(2-)  (intracellular)
   Genes: KUK_0970

Genes: KUK_0270, KUK_0360, KUK_0058, KUK_1273, KUK_1177, KUK_0982, KUK_1128, KUK_1180, KUK_0637, KUK_0404, KUK_0970